One subsystem of Serinicoccus-marinus (paromita98/RECONSTRUCTION-OF-GENOME-SCALE-METABOLIC-MODEL), a genome-scale metabolic model of Serinicoccus marinus: 5 reactions and 3 genes.

1. 4-Oxalocrotonate carboxy-lyase, EC 4.1.1.77
   H+ + 4-Oxalocrotonate -> CO2 + Oxopent-4-enoate  (cytosol)

2. 2-Hydroxymuconate semialdehyde:NAD+ 6-oxidoreductase, EC 1.2.1.85
   H2O + NAD + 2-Hydroxymuconic semialdehyde <-> 2 H+ + NADH + 2-Hydroxymuconate  (cytosol)
   Genes: NZ_CP043808_1_1169361_1170830 or NZ_CP043808_1_118565_117198 or NZ_CP043808_1_1243224_1244651

3. 4-oxalocrotonate tautomerase, EC 5.3.2.6
   2-Hydroxymuconate -> (2Z)-5-oxohex-2-enedioate  (cytosol)

4. 4-oxalocrotonate carboxy-lyase, EC 4.1.1.77
   H+ + (2Z)-5-oxohex-2-enedioate -> CO2 + 2-keto-4-pentenoate  (cytosol)

5. 2-Oxo-5-methyl-cis-muconate carboxy-lyase, EC 4.1.1.77
   H+ + 2-Oxo-5-methyl-cis-muconate -> CO2 + 2-Hydroxy-cis-hex-2,4-dienoate  (cytosol)

Genes: NZ_CP043808_1_1169361_1170830, NZ_CP043808_1_118565_117198, NZ_CP043808_1_1243224_1244651

Subsystem: 4-amino-3-hydroxybenzoate degradation